Purine metabolism in Escherichia coli B088
Subsystem of Escherichia_7 (cgj-tang/MAMBO_MCMC_run), a genome-scale metabolic model of Escherichia coli B088. It holds 71 reactions and 54 genes.
The model file names no subsystems; reactions are grouped by the subsystem or pathway that their identifiers have in BiGG, VMH, KEGG or MetaCyc, so a group may be only a fragment of its pathway.

1. ATP:AMP phosphotransferase (rxn00097_c0), EC 2.7.4.3
   ATP + AMP + H+ <-> 2 ADP  (cytosol_0)
   Genes: fig|550672.3.peg.495

2. AMP phosphoribohydrolase (rxn00131_c0), EC 3.2.2.4
   H2O + AMP <-> ribose-5-phosphate + Adenine  (cytosol_0)
   Genes: fig|550672.3.peg.1720

3. Adenine aminohydrolase (rxn00926_c0), EC 3.5.4.2
   H2O + H+ + Adenine -> NH3 + HYXN  (cytosol_0)
   Genes: fig|550672.3.peg.3735

4. IMP diphosphate phospho D ribosyltransferase (rxn00836_c0), EC 2.4.2.8
   PRPP + HYXN -> PPi + H+ + IMP  (cytosol_0)
   Genes: fig|550672.3.peg.4396

5. IMP:L-aspartate ligase (GDP-forming) (rxn00838_c0), EC 6.3.4.4
   GTP + L-Aspartate + IMP -> Phosphate + GDP + 2 H+ + Adenylosuccinate  (cytosol_0)
   Genes: fig|550672.3.peg.4528

6. N6 1 2 dicarboxyethylAMP AMP lyase fumarate forming (rxn00800_c0), EC 4.3.2.2
   Adenylosuccinate <-> AMP + Fumarate  (cytosol_0)
   Genes: (fig|550672.3.peg.1410) or (fig|550672.3.peg.1410)

7. 1 5 Phosphoribosyl 5 amino 4 N succinocarboxamide imidazole AMP lyase (rxn03136_c0), EC 4.3.2.2
   SAICAR <-> H+ + Fumarate + AICAR  (cytosol_0)
   Genes: (fig|550672.3.peg.1410) or (fig|550672.3.peg.1410)

8. 10 Formyltetrahydrofolate 5 phosphoribosyl 5 amino 4 imidazolecarboxamide formyltransferase (rxn03137_c0), EC 2.1.2.3
   10-Formyltetrahydrofolate + AICAR <-> Tetrahydrofolate + FAICAR  (cytosol_0)
   Genes: (fig|550672.3.peg.4083) and (fig|550672.3.peg.4083)

9. 10 Formyltetrahydrofolate 5 phosphoribosylglycinamide formyltransferase (rxn03004_c0), EC 2.1.2.2
   10-Formyltetrahydrofolate + GAR <-> H+ + Tetrahydrofolate + N-Formyl-GAR  (cytosol_0)
   Genes: (fig|550672.3.peg.2227) or (fig|550672.3.peg.2227)

10. 5 Phosphoribosylformylglycinamide L glutamine amido ligase ADP forming (rxn03084_c0), EC 6.3.5.3
   H2O + ATP + L-Glutamine + N-Formyl-GAR -> ADP + Phosphate + L-Glutamate + H+ + 5'-Phosphoribosylformylglycinamidine  (cytosol_0)
   Genes: (fig|550672.3.peg.2290) and unknown gene and (fig|550672.3.peg.2290)

11. 2 Formamido N1 5 phosphoribosylacetamidine cyclo ligase ADP forming (rxn02937_c0), EC 6.3.3.1
   ATP + 5'-Phosphoribosylformylglycinamidine <-> ADP + Phosphate + H+ + AIR  (cytosol_0)
   Genes: (fig|550672.3.peg.2226) or (fig|550672.3.peg.2226)

12. IMP 1,2-hydrolase (decyclizing) (rxn00832_c0), EC 2.1.2.3, 3.5.4.10
   H2O + IMP <-> FAICAR  (cytosol_0)
   Genes: (fig|550672.3.peg.4083) and (fig|550672.3.peg.4083)

13. Inosine 5'-monophosphate phosphohydrolase (rxn00831_c0), EC 3.1.3.5, 3.1.3.99
   H2O + IMP -> Phosphate + Inosine  (cytosol_0)
   Genes: fig|550672.3.peg.501

14. inosine phosphate alpha D ribosyltransferase (rxn01358_c0), EC 2.4.2.1, 2.4.2.15
   Phosphate + Inosine <-> HYXN + Ribose 1-phosphate  (cytosol_0)
   Genes: fig|550672.3.peg.4253

15. hypoxanthine NAD oxidoreductase (rxn01297_c0), EC 1.17.1.4
   H2O + NAD + HYXN <-> NADH + H+ + XAN  (cytosol_0)
   Genes: (fig|550672.3.peg.296) or (fig|550672.3.peg.3080) or (fig|550672.3.peg.3081) or (fig|550672.3.peg.3082)

16. xanthine:NAD+ oxidoreductase (rxn01522_c0), EC 1.1.1.204, 1.17.1.4
   H2O + NAD + XAN -> NADH + H+ + Urate  (cytosol_0)
   Genes: (fig|550672.3.peg.296) or ((fig|550672.3.peg.3082) and (fig|550672.3.peg.3081) and (fig|550672.3.peg.3080))

17. XMP:pyrophosphate phosphoribosyltransferase (rxn01544_c0), EC 2.4.2.22, 2.4.2.8
   PRPP + XAN -> PPi + H+ + XMP  (cytosol_0)
   Genes: (fig|550672.3.peg.4396) or (fig|550672.3.peg.287)

18. Xanthosine 5'-phosphate phosphohydrolase (rxn01961_c0), EC 3.1.3.5
   H2O + XMP -> Phosphate + Xanthosine  (cytosol_0)
   Genes: fig|550672.3.peg.501

19. Xanthosine:orthophosphate ribosyltransferase (rxn01649_c0), EC 2.4.2.-, 2.4.2.1
   Phosphate + Xanthosine <-> XAN + Ribose 1-phosphate  (cytosol_0)
   Genes: fig|550672.3.peg.4253

20. guanosine phosphate alpha D ribosyltransferase (rxn01548_c0), EC 2.4.2.1, 2.4.2.15
   Phosphate + Guanosine <-> Guanine + Ribose 1-phosphate  (cytosol_0)
   Genes: fig|550672.3.peg.4253

21. GMP diphosphate 5 phospho alpha D ribosyltransferase (rxn00915_c0), EC 2.4.2.22, 2.4.2.7, 2.4.2.8
   PRPP + Guanine -> PPi + H+ + GMP  (cytosol_0)
   Genes: (fig|550672.3.peg.4396) or (fig|550672.3.peg.287)

22. inosine 5 phosphate NADP oxidoreductase aminating (rxn00837_c0), EC 1.6.6.8, 1.7.1.7
   NADPH + 2 H+ + GMP -> NADP + NH3 + IMP  (cytosol_0)
   Genes: fig|550672.3.peg.4376

23. IMP:NAD+ oxidoreductase (rxn00834_c0), EC 1.1.1.205
   H2O + NAD + IMP <-> NADH + H+ + XMP  (cytosol_0)
   Genes: fig|550672.3.peg.2235

24. ATP:inosine 5'-phosphotransferase (rxn00835_c0), EC 2.7.1.73
   ATP + Inosine <-> ADP + H+ + IMP  (cytosol_0)
   Genes: fig|550672.3.peg.498

25. Guanosine 5'-monophosphate phosphohydrolase (rxn00913_c0), EC 3.1.3.5
   H2O + GMP -> Phosphate + Guanosine  (cytosol_0)
   Genes: fig|550672.3.peg.501

26. ATP guanosine 5 phosphotransferase (rxn00914_c0), EC 2.7.1.73
   ATP + Guanosine <-> ADP + H+ + GMP  (cytosol_0)
   Genes: fig|550672.3.peg.498

27. Guanosine 3',5'-cyclic phosphate 5'-nucleotidohydrolase (rxn00920_c0), EC 3.1.4.17, 3.1.4.35
   H2O + cGMP <-> H+ + GMP  (cytosol_0)
   Genes: fig|550672.3.peg.3275

28. ATP GMP phosphotransferase (rxn00239_c0), EC 2.7.4.8
   ATP + H+ + GMP <-> ADP + GDP  (cytosol_0)
   Genes: (fig|550672.3.peg.3716) or (fig|550672.3.peg.3716)

29. Deoxyguanosine:orthophosphate ribosyltransferase (rxn01446_c0), EC 2.4.2.1, 2.4.2.4
   Phosphate + Deoxyguanosine <-> Guanine + deoxyribose-1-phosphate  (cytosol_0)
   Genes: fig|550672.3.peg.4253

30. Guanine aminohydrolase (rxn01225_c0), EC 3.5.4.3
   H2O + H+ + Guanine -> NH3 + XAN  (cytosol_0)
   Genes: (fig|550672.3.peg.3097) or (fig|550672.3.peg.2463)

31. Deoxyadenosine:orthophosphate ribosyltransferase (rxn01859_c0), EC 2.4.2.1
   Phosphate + Deoxyadenosine <-> Adenine + deoxyribose-1-phosphate  (cytosol_0)
   Genes: fig|550672.3.peg.4253

32. AMP diphosphate phospho D ribosyltransferase (rxn00139_c0), EC 2.4.2.7, 2.4.2.8
   PRPP + Adenine -> PPi + AMP + H+  (cytosol_0)
   Genes: fig|550672.3.peg.490

33. Adenosine phosphate alpha D ribosyltransferase (rxn01138_c0), EC 2.4.2.1
   Phosphate + Adenosine <-> Adenine + Ribose 1-phosphate  (cytosol_0)
   Genes: fig|550672.3.peg.4253

34. Deoxyinosine:orthophosphate ribosyltransferase (rxn01985_c0), EC 2.4.2.1, 2.4.2.4
   Phosphate + Deoxyinosine <-> HYXN + deoxyribose-1-phosphate  (cytosol_0)
   Genes: fig|550672.3.peg.4253

35. 2'-Deoxyguanosine 5'-monophosphate phosphohydrolase (rxn01445_c0), EC 3.1.3.5
   H2O + dGMP -> Phosphate + Deoxyguanosine  (cytosol_0)
   Genes: fig|550672.3.peg.501

36. 2 Deoxyguanosine 5 triphosphate oxydized thioredoxin 2 oxidoreductase (rxn05234_c0), EC 1.17.4.2
   GTP + trdrd -> H2O + dGTP + trdox  (cytosol_0)
   Genes: fig|550672.3.peg.4589

37. ATP dGDP phosphotransferase (rxn01353_c0), EC 2.7.4.6
   ATP + dGDP <-> ADP + dGTP  (cytosol_0)
   Genes: fig|550672.3.peg.2246

38. 5 phosphoribosylamine diphosphate phospho alpha D ribosyltransferase glutamate amidating (rxn00790_c0), EC 2.4.2.14
   H2O + L-Glutamine + PRPP -> PPi + L-Glutamate + H+ + 5-Phosphoribosylamine  (cytosol_0)
   Genes: (fig|550672.3.peg.2027) or (fig|550672.3.peg.744)

39. 5-Phospho-D-ribosylamine:glycine ligase (ADP-forming) (rxn02895_c0), EC 6.3.4.13
   ATP + Glycine + 5-Phosphoribosylamine -> ADP + Phosphate + H+ + GAR  (cytosol_0)
   Genes: fig|550672.3.peg.4082

40. ATP GDP phosphotransferase (rxn00237_c0), EC 2.7.4.6
   ATP + GDP <-> ADP + GTP  (cytosol_0)
   Genes: fig|550672.3.peg.2246

41. Adenosine 5'-monophosphate phosphohydrolase (rxn00132_c0), EC 3.1.3.5
   H2O + AMP -> Phosphate + Adenosine  (cytosol_0)
   Genes: fig|550672.3.peg.501

42. ATP:adenosine 5'-phosphotransferase (rxn00134_c0), EC 2.7.1.20, 2.7.1.74
   ATP + Adenosine <-> ADP + AMP + H+  (cytosol_0)
   Genes: fig|550672.3.peg.4375

43. Adenosine aminohydrolase (rxn01137_c0), EC 3.5.4.4
   H2O + H+ + Adenosine -> NH3 + Inosine  (cytosol_0)
   Genes: fig|550672.3.peg.2463

44. P1 P4 bis5 adenosyl tetraphosphate nucleotidebisphosphohydrolase (rxn00095_c0), EC 3.6.1.41
   H2O + AppppA -> 2 ADP  (cytosol_0)
   Genes: fig|550672.3.peg.4323

45. ATP:(d)GMP phosphotransferase (rxn01509_c0), EC 2.7.4.12, 2.7.4.8
   ATP + H+ + dGMP <-> ADP + dGDP  (cytosol_0)
   Genes: (fig|550672.3.peg.3716) or (fig|550672.3.peg.3716)

46. 1 5 Phosphoribosyl 5 amino 4 carboxyimidazole L aspartate ligase ADP forming (rxn03147_c0), EC 6.3.2.6
   ATP + L-Aspartate + 5'-Phosphoribosyl-4-carboxy-5-aminoimidazole -> ADP + Phosphate + H+ + SAICAR  (cytosol_0)
   Genes: (fig|550672.3.peg.2198) or (fig|550672.3.peg.2226)

47. ATP IDP phosphotransferase (rxn00515_c0), EC 2.7.4.6
   ATP + IDP <-> ADP + ITP  (cytosol_0)
   Genes: fig|550672.3.peg.2246

48. ADPribose ribophosphohydrolase (rxn00775_c0), EC 3.6.1.-, 3.6.1.13, 3.6.1.21
   H2O + ADPribose -> AMP + 2 H+ + ribose-5-phosphate  (cytosol_0)
   Genes: fig|550672.3.peg.3277

49. 2 Deoxyadenosine 5 diphosphate oxidized thioredoxin 2 oxidoreductase (rxn05231_c0), EC 1.17.4.1
   ADP + trdrd -> H2O + dADP + trdox  (cytosol_0)
   Genes: (fig|550672.3.peg.1949) or ((fig|550672.3.peg.2878) and (fig|550672.3.peg.2879) and (fig|550672.3.peg.2877)) or (fig|550672.3.peg.1948)

50. ATP dAMP phosphotransferase (rxn01127_c0), EC 2.7.4.11, 2.7.4.3
   ATP + H+ + dAMP <-> ADP + dADP  (cytosol_0)
   Genes: fig|550672.3.peg.495

51. ATP dADP phosphotransferase (rxn00839_c0), EC 2.7.4.6
   ATP + dADP <-> ADP + dATP  (cytosol_0)
   Genes: fig|550672.3.peg.2246

52. ATP:sulfate adenylyltransferase (rxn00379_c0), EC 2.7.7.4
   ATP + Sulfate <-> PPi + APS  (cytosol_0)
   Genes: (fig|550672.3.peg.2960) or (fig|550672.3.peg.2959)

53. ATP:adenylylsulfate 3'-phosphotransferase (rxn00361_c0), EC 2.7.1.25
   ATP + APS <-> ADP + 3-phosphoadenylylsulfate + H+  (cytosol_0)
   Genes: fig|550672.3.peg.2958

54. ATP GTP 3 diphosphotransferase (rxn00303_c0), EC 2.7.6.5
   ATP + GTP <-> AMP + 2 H+ + Guanosine 5'-triphosphate,3'-diphosphate  (cytosol_0)
   Genes: (fig|550672.3.peg.3005) or (fig|550672.3.peg.3718)

55. Guanosine 3'-diphosphate 5'-triphosphate 5'-phosphohydrolase (rxn02449_c0), EC 3.6.1.11, 3.6.1.40
   H2O + Guanosine 5'-triphosphate,3'-diphosphate -> Phosphate + H+ + Guanosine 3',5'-bis(diphosphate)  (cytosol_0)
   Genes: (fig|550672.3.peg.597) or (fig|550672.3.peg.3850)

56. guanosine 3 5 bisdiphosphate 3 diphosphohydrolase (rxn00242_c0), EC 3.1.7.2
   H2O + Guanosine 3',5'-bis(diphosphate) -> PPi + GDP  (cytosol_0)
   Genes: fig|550672.3.peg.3718

57. ATP diphosphate lyase cyclizing 3 5 cyclic AMP forming (rxn00065_c0), EC 4.6.1.1
   ATP -> PPi + H+ + cAMP  (cytosol_0)
   Genes: ((fig|550672.3.peg.3875) or (fig|550672.3.peg.3296)) or ((fig|550672.3.peg.3875) or (fig|550672.3.peg.3296))

58. Adenosine 3',5'-phosphate 5'-nucleotidohydrolase (rxn00140_c0), EC 3.1.4.17, 3.1.4.53
   H2O + cAMP <-> AMP + H+  (cytosol_0)
   Genes: fig|550672.3.peg.3275

59. 2',3'-Cyclic AMP 3'-nucleotidohydrolase (rxn02521_c0), EC 3.1.4.16
   H2O + 2',3'-Cyclic AMP -> H+ + 3'-AMP  (cytosol_0)
   Genes: fig|550672.3.peg.4566

60. 2',3'-Cyclic GMP 3'-nucleotidohydrolase (rxn03483_c0), EC 3.1.4.16
   H2O + 2',3'-Cyclic GMP -> H+ + Gp  (cytosol_0)
   Genes: fig|550672.3.peg.4566

61. 2'-Deoxyadenosine 5'-monophosphate phosphohydrolase (rxn01507_c0), EC 3.1.3.5
   H2O + dAMP -> Phosphate + Deoxyadenosine  (cytosol_0)
   Genes: fig|550672.3.peg.501

62. Deoxyadenosine aminohydrolase (rxn01858_c0), EC 3.5.4.4
   H2O + H+ + Deoxyadenosine -> NH3 + Deoxyinosine  (cytosol_0)
   Genes: fig|550672.3.peg.2463

63. 2 Deoxyguanosine 5 diphosphate oxidized thioredoxin 2 oxidoreductase (rxn05233_c0), EC 1.17.4.1
   GDP + trdrd -> H2O + dGDP + trdox  (cytosol_0)
   Genes: (fig|550672.3.peg.1949) or ((fig|550672.3.peg.2877) and (fig|550672.3.peg.2879) and (fig|550672.3.peg.2878)) or (fig|550672.3.peg.1948)

64. ATP:carbamate phosphotransferase (rxn00114_c0), EC 2.7.2.2
   ATP + CO2 + NH3 <-> ADP + 2 H+ + Carbamoylphosphate  (cytosol_0)
   Genes: (fig|550672.3.peg.336) or (fig|550672.3.peg.54)

65. 5-Hydroxyisourate amidohydrolase (rxn04453_c0), EC 3.5.2.17
   H2O + 5-Hydroxyisourate -> H+ + 5-Hydroxy-2-oxo-4-ureido-2,5-dihydro-1H-imidazole-5-carboxylate  (cytosol_0)
   Genes: fig|550672.3.peg.1341

66. rxn04457 (rxn04457_c0)
   5-Hydroxy-2-oxo-4-ureido-2,5-dihydro-1H-imidazole-5-carboxylate -> CO2 + (R)-Allantoin  (cytosol_0)
   Genes: unknown gene

67. allantoate amidinohydrolase (decarboxylating) (rxn01747_c0), EC 3.5.3.9
   H2O + 2 H+ + Allantoate -> CO2 + NH3 + Ureidoglycine  (cytosol_0)
   Genes: fig|550672.3.peg.49

68. Ureidoglycine aminohydrolase (rxn03842_c0), EC 3.5.3.-, 3.5.3.26
   H2O + Ureidoglycine <-> NH3 + Ureidoglycolate  (cytosol_0)
   Genes: fig|550672.3.peg.49

69. (S)-Ureidoglycolate:NADP+ oxidoreductase (rxn02103_c0), EC 1.1.1.154
   NADP + Ureidoglycolate <-> NADPH + H+ + Oxalurate  (cytosol_0)
   Genes: (fig|550672.3.peg.50) or (fig|550672.3.peg.50)

70. (S)-Ureidoglycolate:NAD+ oxidoreductase (rxn02102_c0), EC 1.1.1.154, 1.1.1.350
   NAD + Ureidoglycolate <-> NADH + H+ + Oxalurate  (cytosol_0)
   Genes: (fig|550672.3.peg.50) or (fig|550672.3.peg.50)

71. 2 Deoxyadenosine 5 triphosphate oxydized thioredoxin 2 oxidoreductase (rxn05232_c0), EC 1.17.4.2
   ATP + trdrd -> H2O + dATP + trdox  (cytosol_0)
   Genes: fig|550672.3.peg.4589